Path2Models BMID000000142326: Fructose and mannose metabolism
Organism: Natronococcus occultus SP4
9 reactions and 8 genes.
The model assigns no subsystems; reactions are grouped by the KEGG pathway of their KEGG reaction, so a group may be only a fragment of its pathway. Arrows are two-way because the pipeline did not curate directions.

1. D-fructose-1,6-bisphosphate D-glyceraldehyde-3-phosphate-lyase (glycerone-phosphate-forming), EC 4.1.2.13
   D-fructofuranose 1,6-bisphosphate(4-) ⇌ D-glyceraldehyde 3-phosphate + glycerone phosphate  (intracellular)
   Genes: NATOC_RS03075 or NATOC_RS04695

2. D-glyceraldehyde-3-phosphate aldose-ketose-isomerase, EC 5.3.1.1
   glycerone phosphate ⇌ D-glyceraldehyde 3-phosphate  (intracellular)
   Genes: tpiA

3. D-Fructose 1-phosphate D-glyceraldehyde-3-phosphate-lyase, EC 4.1.2.13
   D-glyceraldehyde + glycerone phosphate ⇌ D-fructofuranose 1-phosphate(2-)  (intracellular)
   Genes: NATOC_RS03075 or NATOC_RS04695

4. L-Fuculose-1-phosphate lactaldehyde-lyase, EC 4.1.2.17
   (S)-lactaldehyde + glycerone phosphate ⇌ L-fuculose 1-phosphate(2-)  (intracellular)
   Genes: NATOC_RS22780 or NATOC_RS08860

5. D-Fructose-1,6-bisphosphate 1-phosphohydrolase, EC 3.1.3.11
   H2O + D-fructofuranose 1,6-bisphosphate(4-) ⇌ beta-D-fructofuranose 6-phosphate(2-) + phosphate  (intracellular)
   Genes: NATOC_RS04700

6. ATP:D-fructose 6-phosphotransferase, EC 2.7.1.1, 2.7.1.4
   H(+) + ADP + beta-D-fructofuranose 6-phosphate(2-) ⇌ beta-D-fructofuranose + ATP  (intracellular)
   Genes: NATOC_RS12510

7. ATP:D-fructose-6-phosphate 1-phosphotransferase, EC 2.7.1.11
   H(+) + D-fructofuranose 1,6-bisphosphate(4-) + ADP ⇌ ATP + beta-D-fructofuranose 6-phosphate(2-)  (intracellular)
   Genes: NATOC_RS04700

8. diphosphate:D-fructose-6-phosphate 1-phosphotransferase, EC 2.7.1.90
   H(+) + D-fructofuranose 1,6-bisphosphate(4-) + phosphate ⇌ diphosphate(3-) + beta-D-fructofuranose 6-phosphate(2-)  (intracellular)
   Genes: NATOC_RS04700

9. D-mannose 6-phosphate 1,6-phosphomutase, EC 5.4.2.8
   alpha-D-mannose 1-phosphate(2-) ⇌ D-mannopyranose 6-phosphate(2-)  (intracellular)
   Genes: glmM